# Tyrosine metabolism - Variovorax sp. YR566
KEGG pathway vay00350
Organism: Variovorax sp. YR566 (Prokaryotes > Bacteria > Betaproteobacteria > Variovorax)
Genes are placed on KEGG's reference pathway by orthology. The organism may not use every step.
Only part of this genome's gene assignments is listed here.
Class: Metabolism > Amino acid metabolism

Reactions
* 4-Maleylacetoacetate <=> 4-Fumarylacetoacetate (R03181, EC 5.2.1.2). Catalysed by maleylacetoacetate isomerase: maiA (ACTG4X_14095).
* 5-Carboxy-2-oxohept-3-enedioate => 2-Hydroxyhepta-2,4-dienedioate. 5-Carboxy-2-oxohept-3-enedioate <=> 2-Hydroxyhepta-2,4-dienedioate + CO2 (R04380, EC 4.1.1.68). Catalysed by 5-oxopent-3-ene-1,2,5-tricarboxylate decarboxylase / 2-hydroxyhepta-2,4-diene-1,7-dioate isomerase: ACTG4X_02495, ACTG4X_02500.
* 2-Hydroxyhepta-2,4-dienedioate <=> 2-Oxohept-3-enedioate. 2-Oxohept-3-enedioate <=> 2-Hydroxyhepta-2,4-dienedioate (R04134, EC 5.3.3.-). Catalysed by 5-oxopent-3-ene-1,2,5-tricarboxylate decarboxylase / 2-hydroxyhepta-2,4-diene-1,7-dioate isomerase: ACTG4X_02495, ACTG4X_02500.
* 2,4-Dihydroxyhept-2-enedioate => Succinate semialdehyde. Succinate semialdehyde + Pyruvate <=> 2,4-Dihydroxyhept-2-enedioate (R01647, EC 4.1.2.52). Catalysed by 4-hydroxy-2-oxoheptanedioate aldolase: hpaI (ACTG4X_28605).
